One subsystem of m9-EX_glyc_e:5.0Context_Model (extrevaro/e-merlin), a genome-scale metabolic model of Escherichia coli str. K-12 substr. MG1655: 4 reactions and 3 genes.
The model file names no subsystems; reactions are grouped by the subsystem or pathway that their identifiers have in BiGG, VMH, KEGG or MetaCyc, so a group may be only a fragment of its pathway.

reaction | equation | compartment | EC | gene rule | PMID
Glycolaldehyde dehydrogenase | Glycolaldehyde + H2O + NAD+ → Glycolate C2H3O3 + 2 H+ + NADH | cytosol | 1.2.1.21 | aldA [b1415] | -
Methylenetetrahydrofolate dehydrogenase (NADP) | 5,10-Methylenetetrahydrofolate + NADP+ ⇌ 5,10-Methenyltetrahydrofolate + NADPH | cytosol | 1.5.1.5 | folD [b0529] | -
Methenyltetrahydrofolate cyclohydrolase | H2O + 5,10-Methenyltetrahydrofolate ⇌ 10-Formyltetrahydrofolate + H+ | cytosol | 1.5.1.15, 3.5.4.9 | folD [b0529] | -
5,10-methylenetetrahydrofolate reductase (NADH) | 2 H+ + 5,10-Methylenetetrahydrofolate + NADH → 5-Methyltetrahydrofolate + NAD+ | cytosol | 1.5.1.20 | metF [b3941] | -

Genes: aldA, folD, metF

Subsystem: Folate Metabolism